Model Exported from COBRA Toolbox (emilpaulitz/PCM): Vitamin B6 metabolism
Organism: an organism or community that the file does not name
3 reactions and 9 genes.

1. O-Phospho-4-hydroxy-L-threonine:2-oxoglutarate aminotransferase, EC 2.6.1.52
   alpha-Ketoglutarate, 2-Oxoglutarate + H+, proton + O-Phospho-4-hydroxy-L-threonine ⇌ Glutamate + 2-Oxo-3-hydroxy-4-phosphobutanoate  (chloroplast)
   Genes: H0E87_010281 or lcl_JACEGQ020000005.1_prot_KAH8508075.1_1022

2. O-Phospho-4-hydroxy-L-threonine phospho-lyase (adding water), EC 4.2.3.1
   H2O, water + O-Phospho-4-hydroxy-L-threonine ⇌ Orthophosphate + 2 H+, proton + 4-Hydroxy-L-threonine  (chloroplast)
   Genes: H0E87_002036 or H0E87_007414 or lcl_JACEGQ020000001.1_prot_KAH8520826.1_2794 or lcl_JACEGQ020000003.1_prot_KAH8514565.1_2250

3. D-ribose 5-phosphate,D-glyceraldehyde 3-phosphate pyridoxal 5'-phosphate-lyase (glutamine-hydrolyzing), EC 4.3.3.6
   Glutamine + H+, proton + D-Ribose 5-phosphate + Glyceraldehyde 3-phosphate → 3 H2O, water + Orthophosphate + Glutamate + Pyridoxal phosphate  (chloroplast)
   Genes: lcl_JACEGQ020000006.1_prot_KAH8505972.1_2037 or lcl_JACEGQ020000006.1_prot_KAH8505973.1_2038 or lcl_JACEGQ020000016.1_prot_KAH8484909.1_297
   Note: Evidence and GPR from Uniprot or BRENDA

Genes: H0E87_010281, lcl_JACEGQ020000005.1_prot_KAH8508075.1_1022, H0E87_002036, H0E87_007414, lcl_JACEGQ020000001.1_prot_KAH8520826.1_2794, lcl_JACEGQ020000003.1_prot_KAH8514565.1_2250, lcl_JACEGQ020000006.1_prot_KAH8505972.1_2037, lcl_JACEGQ020000006.1_prot_KAH8505973.1_2038, lcl_JACEGQ020000016.1_prot_KAH8484909.1_297